Fatty acid metabolism - Leifsonia sp. ZF2019
KEGG pathway leiz01212
Organism: Leifsonia sp. ZF2019 (Prokaryotes > Bacteria > Actinomycetota > Leifsonia)
Derived from the reference map by orthology, which does not show that the pathway is active here.
Only part of this genome's gene assignments is listed here.
Class: Pathway map

[Reactions]
- Acetoacetyl-[acp] => (3R)-3-Hydroxybutanoyl-[acyl-carrier protein]. (3R)-3-Hydroxybutanoyl-[acyl-carrier protein] + NADP+ <=> Acetoacetyl-[acp] + NADPH + H+ (R04533, EC 1.1.1.100). Catalysed by 3-oxoacyl-[acyl-carrier protein] reductase: IT072_08800, fabG (IT072_11215), IT072_14475.
- 3-Oxohexanoyl-[acp] => (3R)-3-Hydroxyhexanoyl-[acyl-carrier protein]. (3R)-3-Hydroxyhexanoyl-[acyl-carrier protein] + NADP+ <=> 3-Oxohexanoyl-[acp] + NADPH + H+ (R04953, EC 1.1.1.100). Catalysed by 3-oxoacyl-[acyl-carrier protein] reductase: IT072_08800, fabG, IT072_14475.
- 3-Oxooctanoyl-[acp] => (3R)-3-Hydroxyoctanoyl-[acyl-carrier protein]. (3R)-3-Hydroxyoctanoyl-[acyl-carrier protein] + NADP+ <=> 3-Oxooctanoyl-[acp] + NADPH + H+ (R04536, EC 1.1.1.100). Catalysed by 3-oxoacyl-[acyl-carrier protein] reductase: IT072_08800, fabG, IT072_14475.
- 3-Oxodecanoyl-[acp] => (3R)-3-Hydroxydecanoyl-[acyl-carrier protein]. (3R)-3-Hydroxydecanoyl-[acyl-carrier protein] + NADP+ <=> 3-Oxodecanoyl-[acp] + NADPH (R04534, EC 1.1.1.100). Catalysed by 3-oxoacyl-[acyl-carrier protein] reductase: IT072_08800, fabG, IT072_14475.
- 3-Oxododecanoyl-[acp] => (3R)-3-Hydroxydodecanoyl-[acyl-carrier protein]. (3R)-3-Hydroxydodecanoyl-[acyl-carrier protein] + NADP+ <=> 3-Oxododecanoyl-[acp] + NADPH + H+ (R04964, EC 1.1.1.100). Catalysed by 3-oxoacyl-[acyl-carrier protein] reductase: IT072_08800, fabG, IT072_14475.
- 3-Oxotetradecanoyl-[acp] => (3R)-3-Hydroxytetradecanoyl-[acyl-carrier protein]. (3R)-3-Hydroxytetradecanoyl-[acyl-carrier protein] + NADP+ <=> 3-Oxotetradecanoyl-[acp] + NADPH + H+ (R04566, EC 1.1.1.100). Catalysed by 3-oxoacyl-[acyl-carrier protein] reductase: IT072_08800, fabG, IT072_14475.
- 3-Oxohexadecanoyl-[acp] => (3R)-3-Hydroxypalmitoyl-[acyl-carrier protein]. (3R)-3-Hydroxypalmitoyl-[acyl-carrier protein] + NADP+ <=> 3-Oxohexadecanoyl-[acp] + NADPH + H+ (R04543, EC 1.1.1.100). Catalysed by 3-oxoacyl-[acyl-carrier protein] reductase: IT072_08800, fabG, IT072_14475.
- Hexadecanoic acid => Palmitoyl-CoA. ATP + Hexadecanoic acid + CoA <=> AMP + Palmitoyl-CoA + Diphosphate (R01280, EC 6.2.1.3). Catalysed by long-chain-fatty-acid---CoA ligase: IT072_14465.
- 3-Oxostearoyl-[acp] => (3R)-3-Hydroxyoctadecanoyl-[acyl-carrier protein]. 3-Oxostearoyl-[acp] + NADPH + H+ <=> (3R)-3-Hydroxyoctadecanoyl-[acyl-carrier protein] + NADP+ (R07763, EC 1.1.1.100). Catalysed by 3-oxoacyl-[acyl-carrier protein] reductase: IT072_08800, fabG, IT072_14475.

[Modules complete in this genome]
- beta-Oxidation, acyl-CoA synthesis (M00086)
